Peptidoglycan biosynthesis - Cellulomonas sp. NTE-D12
KEGG pathway celn00550
Organism: Cellulomonas sp. NTE-D12 (Prokaryotes > Bacteria > Actinomycetota > Cellulomonas)
Genes are placed on KEGG's reference pathway by orthology. The organism may not use every step.
Only part of this genome's gene assignments is listed here.
Class: Metabolism > Glycan biosynthesis and metabolism

## Reactions
  UDP-N-acetyl-alpha-D-glucosamine => UDP-N-acetyl-3-(1-carboxyvinyl)-D-glucosamine. Phosphoenolpyruvate + UDP-N-acetyl-alpha-D-glucosamine <=> UDP-N-acetyl-3-(1-carboxyvinyl)-D-glucosamine + Orthophosphate (R00660, EC 2.5.1.7). Catalysed by UDP-N-acetylglucosamine 1-carboxyvinyltransferase: murA (CELD12_22710).
  UDP-N-acetyl-3-(1-carboxyvinyl)-D-glucosamine => UDP-N-acetylmuramate. UDP-N-acetylmuramate + NAD+ <=> UDP-N-acetyl-3-(1-carboxyvinyl)-D-glucosamine + NADH + H+ (R03191, EC 1.3.1.98). Catalysed by UDP-N-acetylmuramate dehydrogenase: murB (CELD12_27520).
  UDP-N-acetylmuramoyl-L-alanine => UDP-N-acetylmuramoyl-L-alanyl-D-glutamate. ATP + UDP-N-acetylmuramoyl-L-alanine + D-Glutamate <=> ADP + Orthophosphate + UDP-N-acetylmuramoyl-L-alanyl-D-glutamate (R02783, EC 6.3.2.9). Catalysed by UDP-N-acetylmuramoylalanine--D-glutamate ligase: murD (CELD12_20380).
  UDP-N-acetylmuramoyl-L-alanyl-gamma-D-glutamyl-L-lysine + D-Alanyl-D-alanine => UDPMurNAc(oyl-L-Ala-D-gamma-Glu-L-Lys-D-Ala-D-Ala). ATP + UDP-N-acetylmuramoyl-L-alanyl-gamma-D-glutamyl-L-lysine + D-Alanyl-D-alanine <=> ADP + Orthophosphate + UDPMurNAc(oyl-L-Ala-D-gamma-Glu-L-Lys-D-Ala-D-Ala) (R04573, EC 6.3.2.10). Catalysed by UDP-N-acetylmuramoyl-tripeptide--D-alanyl-D-alanine ligase: murF (CELD12_20400).
  UDPMurNAc(oyl-L-Ala-D-gamma-Glu-L-Lys-D-Ala-D-Ala) + di-trans,poly-cis-Undecaprenyl phosphate => MurAc(oyl-L-Ala-D-gamma-Glu-L-Lys-D-Ala-D-Ala)-diphospho-undecaprenol. UDPMurNAc(oyl-L-Ala-D-gamma-Glu-L-Lys-D-Ala-D-Ala) + di-trans,poly-cis-Undecaprenyl phosphate <=> UMP + MurAc(oyl-L-Ala-D-gamma-Glu-L-Lys-D-Ala-D-Ala)-diphospho-undecaprenol (R05629, EC 2.7.8.13). Catalysed by phospho-N-acetylmuramoyl-pentapeptide-transferase: mraY (CELD12_20390).
  UDP-N-acetylmuramoyl-L-alanyl-D-glutamate => UDP-N-acetylmuramoyl-L-alanyl-gamma-D-glutamyl-meso-2,6-diaminopimelate. ATP + UDP-N-acetylmuramoyl-L-alanyl-D-glutamate + meso-2,6-Diaminoheptanedioate <=> ADP + Orthophosphate + UDP-N-acetylmuramoyl-L-alanyl-gamma-D-glutamyl-meso-2,6-diaminopimelate (R02788, EC 6.3.2.13). Catalysed by UDP-N-acetylmuramoyl-L-alanyl-D-glutamate--2,6-diaminopimelate ligase: murE (CELD12_20410).
  UDP-N-acetylmuramoyl-L-alanyl-gamma-D-glutamyl-meso-2,6-diaminopimelate + D-Alanyl-D-alanine => UDP-N-acetylmuramoyl-L-alanyl-D-glutamyl-6-carboxy-L-lysyl-D-alanyl-D-alanine. ATP + UDP-N-acetylmuramoyl-L-alanyl-gamma-D-glutamyl-meso-2,6-diaminopimelate + D-Alanyl-D-alanine <=> ADP + Orthophosphate + UDP-N-acetylmuramoyl-L-alanyl-D-glutamyl-6-carboxy-L-lysyl-D-alanyl-D-alanine (R04617, EC 6.3.2.10). Catalysed by UDP-N-acetylmuramoyl-tripeptide--D-alanyl-D-alanine ligase: murF.
  UDP-N-acetylmuramoyl-L-alanyl-D-glutamyl-6-carboxy-L-lysyl-D-alanyl-D-alanine + di-trans,poly-cis-Undecaprenyl phosphate => Undecaprenyl-diphospho-N-acetylmuramoyl-L-alanyl-D-glutamyl-meso-2,6-diaminopimeloyl-D-alanyl-D-alanine. UDP-N-acetylmuramoyl-L-alanyl-D-glutamyl-6-carboxy-L-lysyl-D-alanyl-D-alanine + di-trans,poly-cis-Undecaprenyl phosphate <=> UMP + Undecaprenyl-diphospho-N-acetylmuramoyl-L-alanyl-D-glutamyl-meso-2,6-diaminopimeloyl-D-alanyl-D-alanine (R05630, EC 2.7.8.13). Catalysed by phospho-N-acetylmuramoyl-pentapeptide-transferase: mraY.
  UDP-N-acetyl-3-(1-carboxyvinyl)-D-glucosamine => UDP-N-acetylmuramate. UDP-N-acetylmuramate + NADP+ <=> UDP-N-acetyl-3-(1-carboxyvinyl)-D-glucosamine + NADPH + H+ (R03192, EC 1.3.1.98). Catalysed by UDP-N-acetylmuramate dehydrogenase: murB.
  D-Alanine <=> D-Alanyl-D-alanine. ATP + 2 D-Alanine <=> ADP + Orthophosphate + D-Alanyl-D-alanine (R01150, EC 6.3.2.4). Catalysed by D-alanine-D-alanine ligase: ddlA (CELD12_00010), ddl (CELD12_22660).
  di-trans,poly-cis-Undecaprenyl diphosphate => di-trans,poly-cis-Undecaprenyl phosphate. di-trans,poly-cis-Undecaprenyl diphosphate + H2O <=> di-trans,poly-cis-Undecaprenyl phosphate + Orthophosphate (R05627, EC 3.6.1.27). Catalysed by undecaprenyl-diphosphatase: uppP (CELD12_14950), bacA (CELD12_22000).

## Other genes on the map
  CELD12_20370: cell division protein FtsW [K03588; EC 2.4.99.28]
  CELD12_33480: cell division protein FtsI [K05364]
  CELD12_24680: hypothetical protein [K07260; EC 3.4.17.14]
  CELD12_29190: hypothetical protein [K07260; EC 3.4.17.14]
